AGORA2 Klebsiella pneumoniae VAKPC297: Propanoate metabolism
Organism: Klebsiella pneumoniae VAKPC297
15 reactions and 44 genes.
Reactions are grouped by the subsystem they have in other AGORA2 strains.

reaction | equation | compartment | EC | gene rule | PMID
12PPDSDH: S Propane 1 2 diol dehydratase | (S)-propane-1,2-diol -> H2O + Propanal | cytoplasm | 4.2.1.28 | HK45_RS19570 or WP_002917676.1 or HK45_RS17030 or WP_002915744.1 or HK45_RS17040 or HK45_RS19560 or WP_002915750.1 or WP_002915746.1 or HK45_RS19565 or HK45_RS17035 | -
13PPDH: 1,3-propanediol dehydrogenase | 3-Hydroxypropanal + H+ + NADH -> Propane-1,3-diol + NAD+ | cytoplasm | 1.1.1.202 | - | -
2HBO: 2-Hydroxybutyrate:NAD+ Oxidoreductase | 2-Hydroxybutyrate + NAD+ <-> 2-Oxobutanoate + H+ + NADH | cytoplasm | 1.1.1.27 | WP_002904491.1 or HK45_RS24785 or HK45_RS05555 or HK45_RS04065 | -
OBTFL: 2-Oxobutanoate formate lyase | 2-Oxobutanoate + CoA -> Formate + Propanoyl-CoA | cytoplasm | 2.3.1.54 | HK45_RS12705 or HK45_RS08315 or HK45_RS21790 or HK45_RS07485 | -
MCITS: 2-Methylcitrate Synthase | H2O + Oxaloacetate + Propanoyl-CoA -> 2-methylcitrate(3-) + CoA + H+ | cytoplasm | 2.3.3.5 | HK45_RS04980 | -
PPCOAOc: Propanoyl-CoA:FAD 2,3-oxidoreductase | FAD + Propanoyl-CoA <-> FADH2 + acryloyl-CoA(4-) | cytoplasm | - | HK45_RS11040 or HK45_RS11030 or WP_004151338.1 | -
PTA2: Phosphate acetyltransferase | phosphate + Propanoyl-CoA -> CoA + Propanoyl phosphate | cytoplasm | 2.3.1.8 | WP_002913722.1 or HK45_RS26840 or WP_002913196.1 | -
PPAKr: Propionate kinase | ADP + Propanoyl phosphate <-> ATP + Propionate | cytoplasm | 2.7.2.1 | WP_002913195.1 or HK45_RS12710 or HK45_RS26845 or WP_002915859.1 or HK45_RS12710 or HK45_RS19485 or HK45_RS12710 or WP_002915859.1 | -
ACCOAL: Acetate Coenzyme A Ligase (ADP-Forming) | ATP + CoA + Propionate -> ADP + phosphate + Propanoyl-CoA | cytoplasm | 6.2.1.13 | unknown gene and (WP_002885145.1 or HK45_RS23605) | -
PYRCT: S 2 Methyl 3 oxopropanoyl CoA pyruvate carboxyltransferase | (S)-methylmalonyl-CoA(5-) + Pyruvate <-> Oxaloacetate + Propanoyl-CoA | cytoplasm | - | WP_002886928.1 or HK45_RS09725 | -
MALCOAPYRCT: Malonyl CoA pyruvate carboxytransferase | Malonyl-CoA + Pyruvate <-> Acetyl-CoA + Oxaloacetate | cytoplasm | - | HK45_RS09725 or WP_002886928.1 | -
3HPPD: 3-Hydroxypropionate Dehydrogenase | 3-hydroxypropionate + NAD+ <-> H+ + 3-oxopropanoate + NADH | cytoplasm | 1.1.1.59 | HK45_RS21845 | -
MMSAD5: 3-Oxopropanoate:NADP+ oxidoreductase (decarboxylating, CoA-acetylating) | CoA + 3-oxopropanoate + NADP+ <-> H+ + Malonyl-CoA + NADPH | cytoplasm | - | HK45_RS19915 or WP_002913227.1 or WP_002920570.1 or WP_002905425.1 or HK45_RS06150 | -
AACOAT: Acetoacetyl Coenzyme A:Acetate Coa-Transferase | Acetoacetate + ATP + CoA -> Acetoacetyl-CoA + AMP + Diphosphate | cytoplasm | 6.2.1.16 | (WP_004150815.1 or HK45_RS12870 or WP_002910904.1) and unknown gene | -
MME: methylmalonyl-CoA epimerase | (R)-methylmalonyl-CoA(5-) <-> (S)-methylmalonyl-CoA(5-) | cytoplasm | 5.1.99.1 | HK45_RS19995 | -